filtered-Reactions.tbl (DriesClose/Validation-PaRMMoSaHN): phosphate acquisition
Organism: an organism or community that the file does not name
3 reactions and 1 gene.

1. Glycerone phosphate phosphohydrolase (alkaline optimum), EC 3.1.3.1
   H2O + Glycerone-phosphate -> Phosphate + Glycerone  (cytosol)
   Genes: BPNJPA_07050
   KEGG R01010; MetaNetX MNXR95764

2. thiamin monophosphate phosphohydrolase, EC 3.1.3.1
   H2O + Thiamine phosphate -> Phosphate + Thiamin  (cytosol)
   Genes: BPNJPA_07050
   KEGG R02135; MetaNetX MNXR104823

3. 4-Nitrophenyl phosphate phosphohydrolase, EC 3.1.3.1
   H2O + 4-Nitrophenyl phosphate -> Phosphate + PNP  (cytosol)
   Genes: BPNJPA_07050
   KEGG R03024; MetaNetX MNXR107896